One subsystem of jmc_AM1_KO (jeremymchacon/comets_protocols), a genome-scale metabolic model of an organism or community that the file does not name: 32 reactions.
The model file names no subsystems; reactions are grouped by the subsystem or pathway that their identifiers have in BiGG, VMH, KEGG or MetaCyc, so a group may be only a fragment of its pathway.

1. 3-hydroxyacyl-CoA dehydratase (3-hydroxybutanoyl-CoA), EC 4.2.1.150, 4.2.1.17, 4.2.1.55
   S 3 Hydroxybutyryl CoA C25H38N7O18P3S <=> Crotonoyl-CoA + H2O  (cytosol)

2. 3-hydroxy-myristoyl-ACP synthesis
   Malonyl-[acyl-carrier protein] + Dodecanoyl-ACP (n-C12:0ACP) + 2 H+ + Nicotinamide adenine dinucleotide phosphate - reduced => ACP + 3R 3 Hydroxytetradecanoyl acyl carrier protein C14H27O2X + CO2 + Nicotinamide adenine dinucleotide phosphate  (cytosol)

3. Acetyl-CoA C-acyltransferase (octanoyl-CoA) (r), EC 2.3.1.16, 2.3.1.9
   Octanoyl-CoA (n-C8:0CoA) + Acetyl-CoA <=> 3-Oxodecanoyl-CoA + Coenzyme A  (cytosol)

4. 3-hydroxyacyl-CoA dehydrogenase (3-oxodecanoyl-CoA), EC 1.1.1.211, 1.1.1.35
   3-Oxodecanoyl-CoA + H+ + Nicotinamide adenine dinucleotide - reduced <=> (S)-3-Hydroxydecanoyl-CoA + Nicotinamide adenine dinucleotide  (cytosol)

5. 3-hydroxyacyl-CoA dehydratase (3-hydroxydecanoyl-CoA), EC 4.2.1.17, 4.2.1.74
   (S)-3-Hydroxydecanoyl-CoA <=> Trans-Dec-2-enoyl-CoA + H2O  (cytosol)

6. Acetyl-CoA C-acyltransferase (decanoyl-CoA) (r), EC 2.3.1.9
   Decanoyl CoA C31H50N7O17P3S + Acetyl-CoA <=> 3-Oxododecanoyl-CoA + Coenzyme A  (cytosol)

7. 3-hydroxyacyl-CoA dehydrogenase (3-oxododecanoyl-CoA), EC 1.1.1.211, 1.1.1.35
   3-Oxododecanoyl-CoA + H+ + Nicotinamide adenine dinucleotide - reduced <=> (S)-3-Hydroxydodecanoyl-CoA + Nicotinamide adenine dinucleotide  (cytosol)

8. 3-hydroxyacyl-CoA dehydratase (3-hydroxydodecanoyl-CoA), EC 4.2.1.17, 4.2.1.74
   (S)-3-Hydroxydodecanoyl-CoA <=> trans-dd2coa + H2O  (cytosol)

9. Acetyl-CoA C-acyltransferase (butanoyl-CoA) (r), EC 2.3.1.16, 2.3.1.9
   Butanoyl-CoA + Acetyl-CoA <=> 3-Oxohexanoyl-CoA + Coenzyme A  (cytosol)

10. 3-hydroxyacyl-CoA dehydrogenase (3-oxohexanoyl-CoA), EC 1.1.1.211, 1.1.1.35
   3-Oxohexanoyl-CoA + H+ + Nicotinamide adenine dinucleotide - reduced <=> (S)-3-Hydroxyhexanoyl-CoA + Nicotinamide adenine dinucleotide  (cytosol)

11. 3-hydroxyacyl-CoA dehydratase (3-hydroxyhexanoyl-CoA), EC 4.2.1.17, 4.2.1.74
   (S)-3-Hydroxyhexanoyl-CoA <=> Trans-Hex-2-enoyl-CoA + H2O  (cytosol)

12. Acetyl-CoA C-acyltransferase (tetradecanoyl-CoA) (r), EC 2.3.1.155, 2.3.1.16, 2.3.1.9
   Tetradecanoyl-CoA (n-C14:0CoA) + Acetyl-CoA <=> 3-Oxohexadecanoyl-CoA + Coenzyme A  (cytosol)

13. 3-hydroxyacyl-CoA dehydrogenase (3-oxohexadecanoyl-CoA), EC 1.1.1.211, 1.1.1.35
   3-Oxohexadecanoyl-CoA + H+ + Nicotinamide adenine dinucleotide - reduced <=> (S)-3-Hydroxyhexadecanoyl-CoA + Nicotinamide adenine dinucleotide  (cytosol)

14. 3-hydroxyacyl-CoA dehydratase (3-hydroxyhexadecanoyl-CoA), EC 4.2.1.17, 4.2.1.74
   (S)-3-Hydroxyhexadecanoyl-CoA <=> Trans-Hexadec-2-enoyl-CoA + H2O  (cytosol)

15. Acetyl-CoA C-acyltransferase (hexanoyl-CoA) (r), EC 2.3.1.9
   Hexanoyl-CoA (n-C6:0CoA) + Acetyl-CoA <=> 3-Oxooctanoyl-CoA + Coenzyme A  (cytosol)

16. 3-hydroxyacyl-CoA dehydrogenase (3-oxooctanoyl-CoA), EC 1.1.1.211, 1.1.1.35
   3-Oxooctanoyl-CoA + H+ + Nicotinamide adenine dinucleotide - reduced <=> (S)-3-Hydroxyoctanoyl-CoA + Nicotinamide adenine dinucleotide  (cytosol)

17. 3-hydroxyacyl-CoA dehydratase (3-hydroxyoctanoyl-CoA), EC 4.2.1.17, 4.2.1.74
   (S)-3-Hydroxyoctanoyl-CoA <=> Trans-Oct-2-enoyl-CoA + H2O  (cytosol)

18. Acetyl-CoA C-acyltransferase (dodecanoyl-CoA) (r), EC 2.3.1.16, 2.3.1.9
   Dodecanoyl CoA n C120CoA C33H54N7O17P3S + Acetyl-CoA <=> 3-Oxotetradecanoyl-CoA + Coenzyme A  (cytosol)

19. 3-hydroxyacyl-CoA dehydrogenase (3-oxotetradecanoyl-CoA), EC 1.1.1.211, 1.1.1.35
   3-Oxotetradecanoyl-CoA + H+ + Nicotinamide adenine dinucleotide - reduced <=> (S)-3-Hydroxytetradecanoyl-CoA + Nicotinamide adenine dinucleotide  (cytosol)

20. 3-hydroxyacyl-CoA dehydratase (3-hydroxytetradecanoyl-CoA), EC 4.2.1.17, 4.2.1.74
   (S)-3-Hydroxytetradecanoyl-CoA <=> Trans-Tetradec-2-enoyl-CoA + H2O  (cytosol)

21. Fatty acid biosynthesis (n-C14:1)
   Acetoacetyl-ACP + 16 H+ + 5 Malonyl-[acyl-carrier protein] + 11 Nicotinamide adenine dinucleotide phosphate - reduced => 5 ACP + 5 CO2 + 6 H2O + 11 Nicotinamide adenine dinucleotide phosphate + Cis-tetradec-7-enoyl-[acyl-carrier protein] (n-C14:1)  (cytosol)

22. Phosphatidic acid synthase (Ecoli)
   Glycerol 3-phosphate + 0.982 Palmitoyl-ACP (n-C16:0ACP) + 0.322 Cis-hexadec-9-enoyl-[acyl-carrier protein] (n-C16:1) + 0.208 Myristoyl-ACP (n-C14:0ACP) + 0.373 Cis-octadec-11-enoyl-[acyl-carrier protein] (n-C18:1) + 0.115 Cis-tetradec-7-enoyl-[acyl-carrier protein] (n-C14:1) => 0.02 Phosphatidate (E.coli) + 2 ACP  (cytosol)

23. CDP-Diacylglycerol synthetase (Ecoli)
   CTP C9H12N3O14P3 + H+ + 0.02 Phosphatidate (E.coli) <=> 0.02 CDPdiacylglycerol (E coli) + Diphosphate  (cytosol)

24. Phosphatidylglycerol synthase (Ecoli)
   0.02 CDPdiacylglycerol (E coli) + Glycerol 3-phosphate <=> 0.02 Phosphatidylglycerophosphate (Ecoli) + CMP C9H12N3O8P + H+  (cytosol)

25. Phosphatidylserine syntase (Ecoli)
   0.02 CDPdiacylglycerol (E coli) + ser-L <=> 0.02 Phosphatidylserine (Ecoli) + CMP C9H12N3O8P + H+  (cytosol)

26. Phosphatidylserine decarboxylase (Ecoli), EC 4.1.1.65
   H+ + 0.02 Phosphatidylserine (Ecoli) => CO2 + 0.02 Phosphatidylethanolamine (ecoli)  (cytosol)

27. Phosphatidylglycerol phosphate phosphatase (Ecoli), EC 3.1.3.27
   H2O + 0.02 Phosphatidylglycerophosphate (Ecoli) => 0.02 Phosphatidylglycerol (Ecoli) + Phosphate  (cytosol)

28. Cardiolipin Synthase (E.coli)
   0.04 Phosphatidylglycerol (Ecoli) <=> 0.02 Cardiolipin (Ecoli) + Glycerol  (cytosol)

29. Fatty acid biosynthesis (n-C16:1)
   Acetoacetyl-ACP + 19 H+ + 6 Malonyl-[acyl-carrier protein] + 13 Nicotinamide adenine dinucleotide phosphate - reduced => 6 ACP + 6 CO2 + 7 H2O + Cis-hexadec-9-enoyl-[acyl-carrier protein] (n-C16:1) + 13 Nicotinamide adenine dinucleotide phosphate  (cytosol)

30. Fatty acid biosynthesis (n-C18:1)
   Acetoacetyl-ACP + 22 H+ + 7 Malonyl-[acyl-carrier protein] + 15 Nicotinamide adenine dinucleotide phosphate - reduced => Cis-octadec-11-enoyl-[acyl-carrier protein] (n-C18:1) + 7 ACP + 7 CO2 + 8 H2O + 15 Nicotinamide adenine dinucleotide phosphate  (cytosol)

31. Acetyl-CoA C-acetyltransferase, EC 2.3.1.9
   2 Acetyl-CoA <=> Acetoacetyl-CoA + Coenzyme A  (cytosol)

32. Acetyl-CoA carboxylase, EC 6.4.1.2
   Bicarbonate + Acetyl-CoA + ATP C10H12N5O13P3 => ADP C10H12N5O10P2 + H+ + Malonyl CoA C24H33N7O19P3S + Phosphate  (cytosol)

Subsystem: Membrane Lipid Metabolism